AGORA2 Escherichia coli B354, a genome-scale metabolic model of Escherichia coli B354: subsystems with one or two reactions

Zeatin biosynthesis
1. 2-Isopentenyl-diphosphate:ATP delta2-isopentenyltransferase (2IPDPIPT)
   ATP + Dimethylallyl diphosphate + proton ⇌ Isopentenyladenosine-5-triphosphate + Diphosphate  (cytosol)
   Genes: ECEG_RS04090 or WP_000764731.1
2. 2-Isopentenyl-diphosphate:ADP delta2-isopentenyltransferase (IPDPIPT)
   ADP + Dimethylallyl diphosphate + proton ⇌ Isopnetenyladenosine-5-diphosphate + Diphosphate  (cytosol)
   Genes: ECEG_RS04090 or WP_000764731.1

Toluene degradation
1. (3S)-3-Hydroxyacyl-CoA:NAD+ oxidoreductase (3HACOAOR)
   (Hydroxymethylphenyl)succinyl-CoA + Nicotinamide adenine dinucleotide ⇌ Benzoylsuccinyl-CoA + proton + Nicotinamide adenine dinucleotide - reduced  (cytosol)
   Genes: ECEG_RS00785 or ECEG_RS08940
2. 4-Carboxymethyl-4-methylbut-2-en-1,4-olide methylmutase (CMMBMM)
   4-Methylmuconolactone ⇌ 3-Methylmuconolactone  (cytosol)
   Genes: WP_001295318.1

Carbon fixation pathways in prokaryotes
1. 3-Hydroxypropionyl-CoA hydro-lyase (3HPCOAHL)
   3-hydroxypropanoyl-CoA(4-) ⇌ Water + acryloyl-CoA(4-)  (cytosol)
   Genes: (ECEG_RS08940 or ECEG_RS00785) or (ECEG_RS11520 or WP_001069467.1)

Glycine, serine and threonine metabolism
1. 2-Aminobut-2-enoate aminohydrolase (spontaneous) (ABAH)
   2-Aminobut-2-enoate + Water ⇌ 2-Oxobutanoate + Ammonium  (cytosol)
   Genes: ECEG_RS10960

Atrazine degradation
1. biuret amidohydrolase (BUAMDH)
   Biuret + Water ⇌ Allophanate + Ammonium  (cytosol)
   Genes: WP_000114984.1 or ECEG_RS03610
2. Biuret amidohydrolase (BURTADH)
   Biuret + Water + proton ⇌ Carbon dioxide + Ammonium + Urea  (cytosol)
   Genes: WP_000114984.1 or ECEG_RS03610

Transport, extracellular
1. Benzamide diffusion extracellular to periplasm (BZAMtex)
   Benzamide [extracellular space] ⇌ Benzamide [periplasm]

C5-branched dibasic acid metabolism
1. (3S)-citryl-CoA oxaloacetate-lyase (acetyl-CoA-forming) (CCOAOAAL)
   (3S)-Citryl-CoA ⇌ Acetyl-CoA + proton + Oxaloacetate  (cytosol)
   Genes: ECEG_RS14790 or WP_000478678.1

Oxidative phosphorylation
1. Cytochrome c peroxidase (CCP), EC 1.11.1.5
   2 Ferrocytochrome C + Hydrogen peroxide + 2 proton → 2 Ferricytochrome c + 2 Water  (cytosol)
   Genes: WP_000784821.1
2. Inorganic Diphosphatase (PPA), EC 3.6.1.1
   Water + Diphosphate → proton + 2 hydrogenphosphate  (cytosol)
   Genes: ECEG_RS20835 or WP_000055075.1

Steroid metabolism
1. 3alpha,7alpha,24-trihydroxy-5beta-cholestanoyl-CoA oxidoreductase (NAD) (CE5166OR)
   25(S)-trihydroxycoprostanoyl-CoA + Nicotinamide adenine dinucleotide ⇌ 3a,7a-Dihydroxy-5b-24-oxocholestanoyl-CoA + proton + Nicotinamide adenine dinucleotide - reduced  (cytosol)
   Genes: ECEG_RS08940 or ECEG_RS00785
2. 11-Deoxycorticosterone ketol-isomerase (DOCTNKI)
   11-deoxycorticosterone ⇌ 20-Hydroxy-3-oxopregn-4-en-21-al  (cytosol)
   Genes: WP_000724178.1 or ECEG_RS06045

Biosynthesis of siderophore group nonribosomal peptides
1. isochorismatase (ICHORT), EC 3.3.2.1
   Water + Isochorismate → 2,3-Dihydro-2,3-dihydroxybenzoate + Pyruvate  (cytosol)
   Genes: ECEG_RS17140 or WP_001007136.1
2. 2,3-dihydro-2,3-dihydroxybenzoate dehydrogenase (DHBD), EC 1.3.1.28
   2,3-Dihydro-2,3-dihydroxybenzoate + Nicotinamide adenine dinucleotide ⇌ 2,3-Dihydroxybenzoate + proton + Nicotinamide adenine dinucleotide - reduced  (cytosol)
   Genes: ECEG_RS17135

Polyketide sugar unit biosynthesis
1. CDP-4-dehydro-3,6-dideoxy-D-glucose:NAD+ 3-oxydoreductase (DHDDOGOR)
   CDP-4-dehydro-3-6-dideoxy-D-glucose + Water + Nicotinamide adenine dinucleotide ⇌ CDP-4-dehydro-6-deoxy-D-glucose + proton + Nicotinamide adenine dinucleotide - reduced  (cytosol)
   Genes: WP_000667034.1 or WP_000643332.1
2. CDP-4-dehydro-3,6-dideoxy-D-glucose:NADP+ 3-oxydoreductase (DHDGOR)
   CDP-4-dehydro-3-6-dideoxy-D-glucose + Water + Nicotinamide adenine dinucleotide phosphate ⇌ CDP-4-dehydro-6-deoxy-D-glucose + proton + Nicotinamide adenine dinucleotide phosphate - reduced  (cytosol)
   Genes: WP_000643332.1 or WP_000667034.1

Nicotine degradation
1. 2,3-Dimethylmalate pyruvate-lyase (DMMPL)
   2,3-Dimethylmalate ⇌ Propionate + Pyruvate  (cytosol)
   Genes: WP_000639996.1
2. Methylitaconate delta2-delta3-isomerase (MACNTDI)
   Methylitaconate ⇌ 2,3-Dimethylmaleate  (cytosol)
   Genes: WP_000715213.1

Diterpenoid biosynthesis
1. (Gibberellin-9),2-oxoglutarate:oxygen oxidoreductase (3beta-hydroxylating) (G92OGLUOR)
   2-Oxoglutarate + Gibberellin A9 + O2 ⇌ Carbon dioxide + Gibberellin A4 + Succinate  (cytosol)
   Genes: WP_000004027.1
2. (Gibberellin-20),2-oxoglutarate:oxygen oxidoreductase (3beta-hydroxylating) (GOGOR)
   2-Oxoglutarate + Gibberellin 20 + O2 → Carbon dioxide + Gibberellin 1 + Succinate  (cytosol)
   Genes: WP_000004027.1

Heparan sulfate degradation
1. B-galactosidase (Lactulose) (GALASE_LACTL)
   Water + Lactulose → D-Fructose + D-Galactose  (cytosol)
   Genes: 550677.3.777_12.peg

tRNA Charging
1. glutamyl-tRNA reductase (GLUTRR), EC 1.2.1.70
   L-Glutamyl-tRNA(Glu) + proton + Nicotinamide adenine dinucleotide phosphate - reduced → L-Glutamate 1-semialdehyde + Nicotinamide adenine dinucleotide phosphate + tRNA (Glu)  (cytosol)
   Genes: ECEG_RS14200 or WP_001299679.1
2. Glutamyl-tRNA synthetase (GLUTRS), EC 6.1.1.17
   ATP + L-glutamate + tRNA (Glu) → AMP + L-Glutamyl-tRNA(Glu) + Diphosphate  (cytosol)
   Genes: ECEG_RS08435

Inorganic ion metabolism
1. Hg:NADP+ oxidoreductase (HGOR)
   Mercury + Nicotinamide adenine dinucleotide phosphate ⇌ proton + Hg2+ + Nicotinamide adenine dinucleotide phosphate - reduced  (cytosol)
   Genes: ECEG_RS10535

Glycosphingolipid metabolism
1. Beta-Galactosidase (HMR_0819), EC 3.2.1.23
   gibberellin A1(1-) + Water → GA2 + D-Galactose  (cytosol)
   Genes: ECEG_RS18235

Arachidonic acid metabolism
1. Glutathione Peroxidase (HMR_0960), EC 1.11.1.9
   5(S)-HPETE(1-) + 2 Reduced glutathione → 5(S)-HETE + Oxidized glutathione + Water  (cytosol)
   Genes: ECEG_RS12170 or WP_001154187.1

Bile acid synthesis
1. Propanoyl Coenzyme A C-Acyltransferase cytosolic (HMR_1710c)
   3a,7a-Dihydroxy-5b-24-oxocholestanoyl-CoA + Coenzyme A → chenodeoxycholoyl coenzyme a + Propanoyl-CoA  (cytosol)
   Genes: WP_001308429.1 or ECEG_RS18245
2. Alcohol Dehydrogenase Bile Acid Biosynthesis (r0739)
   Nicotinamide adenine dinucleotide + 5beta-cholestane-3alpha,7alpha,26-triol ⇌ proton + Nicotinamide adenine dinucleotide - reduced + 3alpha,7alpha-dihydroxy-5beta-cholestan-26-al  (cytosol)
   Genes: WP_001301151.1 or ECEG_RS00660 or ECEG_RS13145 or ECEG_RS14060 or ECEG_RS18320 or WP_001308313.1 or WP_001058800.1 or ECEG_RS02060 or ECEG_RS20665

Histone phosphorylation
1. [Protein]-L-serine epimerase (LSERE)
   Protein serine ⇌ [Protein]-D-serine  (cytosol)
   Genes: WP_000201823.1 or ECEG_RS00195
2. ATP:protein-L-histidine N(pi)-phosphotransferase (PHPT)
   ATP + Protein histidine → ADP + proton + Protein N-pros-phosphohistidine  (cytosol)
   Genes: WP_000095707.1 or ECEG_RS09140 or ECEG_RS04375

Limonene and pinene degradation
1. cis-2-Methyl-5-isopropylhexa-2,5-dienal dehydrogenase (MIPHDDH)
   cis-2-Methyl-5-isopropylhexa-2,5-dienal + Water + Nicotinamide adenine dinucleotide ⇌ cis-2-Methyl-5-isopropylhexa-2,5-dienoic acid + 2 proton + Nicotinamide adenine dinucleotide - reduced  (cytosol)
   Genes: WP_001289165.1 or WP_000799961.1 or ECEG_RS02885
2. trans-2-Methyl-5-isopropylhexa-2,5-dienal dehydrogenase (TMIPHDH)
   Water + Nicotinamide adenine dinucleotide + trans-2-Methyl-5-isopropylhexa-2,5-dienal ⇌ 2 proton + Nicotinamide adenine dinucleotide - reduced + trans-2-Methyl-5-isopropylhexa-2,5-dienoic acid  (cytosol)
   Genes: ECEG_RS02885 or WP_000799961.1 or WP_001289165.1

Naphthalene degradation
1. Spore photoproduct lyase (EC 4.1.99.-) (NP2MSUCCS)
   2-Methylnaphthalene + Fumarate → Naphthyl-2-methyl-succinic acid  (cytosol)
   Genes: WP_001076997.1
2. Acetyl-CoA:acetoacetyl-CoA transferase, alpha subunit (EC 2.8.3.8) (SNCOAT), EC 2.8.3.-
   Naphthyl-2-methyl-succinic acid + Succinyl-CoA ⇌ Naphthyl-2-methyl-succinyl-CoA + Succinate  (cytosol)
   Genes: (ECEG_RS12260 or ECEG_RS09480) and (ECEG_RS12260 or ECEG_RS09475)

D-Arginine and D-ornithine metabolism
1. Ornithine racemase (ORNR)
   Ornithine ⇌ D-ornithinium(1+)  (cytosol)
   Genes: ECEG_RS08940 or ECEG_RS00785

Cyanoamino acid metabolism
1. (Z)-phenylacetaldehyde-oxime hydro-lyase (PACALDOHL)
   (Z)-Phenylacetaldehyde oxime ⇌ Benzyl cyanide + Water  (cytosol)
   Genes: WP_000197835.1 or ECEG_RS0122545 or ECEG_RS21645 or WP_001147321.1

CoA catabolism
1. (R)-Pantetheine Amidohydrolase (PNTEH), EC 3.5.1.92
   Water + pantetheine → cysteaminium + (R)-Pantothenate  (cytosol)
   Genes: ECEG_RS12015 or WP_000368497.1
2. ATP:Pantothenate 4-Phosphotransferase (r0679), EC 2.7.1.33
   N-[(R)-pantothenoyl]-L-cysteinate + ATP ⇌ N-((R)-4-Phosphopantothenoyl)-L-cysteine + ADP + proton  (cytosol)
   Genes: ECEG_RS00180

Lipoate metabolism
1. RE1944 (RE1944C), EC 2.3.1.65
   ATP + Lipoate ⇌ lipoyl-AMP(1-) + Diphosphate  (cytosol)
   Genes: ECEG_RS20235 or ECEG_RS20240

Isoquinoline alkaloid biosynthesis
1. (R)-reticuline:NADP+ oxidoreductase (RTCLNOR)
   1,2-Dehydroreticulinium + Nicotinamide adenine dinucleotide phosphate - reduced ⇌ Nicotinamide adenine dinucleotide phosphate + (R)-Reticuline  (cytosol)
   Genes: ECEG_RS02505
2. S-Adenosyl-L-methionine:unsaturated-phospholipid methyltransferase (SALMMT)
   S-Adenosyl-L-methionine + Phospholipid olefinic fatty acid ⇌ S-Adenosyl-L-homocysteine + proton + Phospholipid methylene fatty acid  (cytosol)
   Genes: ECEG_RS00840

Carbon fixation in photosynthetic organisms
1. Sedoheptulose 1,7-bisphosphate 1-phosphohydrolase (S17BPH)
   Water + Sedoheptulose 1,7-bisphosphate → hydrogenphosphate + Sedoheptulose 7-phosphate  (cytosol)
   Genes: ECEG_RS10465

Selenoamino acid metabolism
1. Se-Adenosylselenohomocysteine Hydrolase (SEAHCYSHYD), EC 3.3.1.1
   Water + Se-Adenosylselenohomocysteine → Adenosine + Selenohomocysteine  (cytosol)
   Genes: WP_001007136.1
2. Selenophosphate Synthase (SELNPS), EC 2.7.9.3
   ATP + Water + Selenide → AMP + hydrogenphosphate + Selenophosphate  (cytosol)
   Genes: ECEG_RS11920 or (WP_024180302.1 or WP_000371928.1)